beta-Alanine metabolism - Sphingobium sp. RAC03
KEGG pathway sphr00410
Organism: Sphingobium sp. RAC03 (Prokaryotes > Bacteria > Alphaproteobacteria > Sphingobium)
The steps and any description are KEGG's general ones. This genome's genes are matched to them by orthology.
Class: Metabolism > Metabolism of other amino acids

[Reactions]
- Propenoyl-CoA <=> 3-Hydroxypropionyl-CoA. 3-Hydroxypropionyl-CoA <=> Propenoyl-CoA + H2O (R03045, EC 4.2.1.17). Catalysed by enoyl-CoA hydratase: BSY17_2700; 3-hydroxyacyl-CoA dehydrogenase / enoyl-CoA hydratase / 3-hydroxybutyryl-CoA epimerase: BSY17_2694.
- 3-Oxopropanoate => Acetyl-CoA. 3-Oxopropanoate + CoA + NAD+ <=> Acetyl-CoA + CO2 + NADH + H+ (R00705, EC 1.2.1.18, 1.2.1.27). Catalysed by malonate-semialdehyde dehydrogenase (acetylating) / methylmalonate-semialdehyde dehydrogenase: mmsA (BSY17_3768), mmsA (BSY17_2707).
- 3-Oxopropanoate => Acetyl-CoA. 3-Oxopropanoate + CoA + NADP+ <=> Acetyl-CoA + CO2 + NADPH + H+ (R00706, EC 1.2.1.18). Catalysed by malonate-semialdehyde dehydrogenase (acetylating) / methylmalonate-semialdehyde dehydrogenase: mmsA.
- beta-Alanine => Pantothenate. ATP + (R)-Pantoate + beta-Alanine <=> AMP + Diphosphate + Pantothenate (R02473, EC 6.3.2.1). Catalysed by pantoate--beta-alanine ligase: panC (BSY17_1445).
- 3-Aminopropanal => beta-Alanine. 3-Aminopropanal + NAD+ + H2O <=> beta-Alanine + NADH + H+ (R00904, EC 1.2.1.3). Catalysed by aldehyde dehydrogenase (NAD+): BSY17_2019, BSY17_3508, BSY17_3720, BSY17_3722, BSY17_3744, BSY17_3876, BSY17_925.
- 4-Aminobutyraldehyde => 4-Aminobutanoate. 4-Aminobutyraldehyde + NAD+ + H2O <=> 4-Aminobutanoate + NADH + H+ (R02549, EC 1.2.1.3). Catalysed by aldehyde dehydrogenase (NAD+): BSY17_2019, BSY17_3508, BSY17_3720, BSY17_3722, BSY17_3744, BSY17_3876, BSY17_925.
